Glycerophospholipid metabolism - Escherichia coli O81 ED1a (commensal)
KEGG pathway ecq00564
Organism: Escherichia coli O81 ED1a (commensal) (Prokaryotes > Bacteria > Enterobacteria > Escherichia)
Genes are placed on KEGG's reference pathway by orthology. The organism may not use every step.
Class: Metabolism > Lipid metabolism

[Phosphatidylethanolamine (PE) biosynthesis, PA => PS => PE (module M00093, complete in this genome)]
(1) Phosphatidate => CDP-diacylglycerol. CTP + Phosphatidate <=> Diphosphate + CDP-diacylglycerol (R01799, EC 2.7.7.41). Catalysed by phosphatidate cytidylyltransferase: cdsA (ECED1_0181).
(2) CDP-diacylglycerol => Phosphatidylserine. CDP-diacylglycerol + L-Serine <=> CMP + Phosphatidylserine (R01800, EC 2.7.8.8). Catalysed by CDP-diacylglycerol---serine O-phosphatidyltransferase: pssA (ECED1_3017).
(3) Phosphatidylserine => Phosphatidylethanolamine. Phosphatidylserine <=> Phosphatidylethanolamine + CO2 (R02055, EC 4.1.1.65). Catalysed by phosphatidylserine decarboxylase: psd (ECED1_4947).

[Further reactions]
  1,2-Diacyl-sn-glycerol => Phosphatidate. ATP + 1,2-Diacyl-sn-glycerol <=> ADP + Phosphatidate (R02240, EC 2.7.1.107). Catalysed by diacylglycerol kinase (ATP): dgkA (ECED1_4757).
  Phosphatidylcholine => 1-Acyl-sn-glycero-3-phosphocholine. Phosphatidylcholine + H2O <=> 1-Acyl-sn-glycero-3-phosphocholine + Fatty acid (R01315, EC 3.1.1.4). Catalysed by phospholipase A1/A2: pldA (ECED1_4506).
  Phosphatidylcholine => 2-Acyl-sn-glycero-3-phosphocholine. Phosphatidylcholine + H2O <=> 2-Acyl-sn-glycero-3-phosphocholine + Fatty acid (R01316, EC 3.1.1.32). Catalysed by phospholipase A1/A2: pldA.
  sn-Glycero-3-phosphocholine => sn-Glycerol 3-phosphate + Choline. sn-Glycero-3-phosphocholine + H2O <=> Choline + sn-Glycerol 3-phosphate (R01030, EC 3.1.4.46). Catalysed by glycerophosphoryl diester phosphodiesterase: glpQ (ECED1_2704), ugpQ (ECED1_4122).
  sn-Glycerol 3-phosphate <=> Glycerone phosphate. sn-Glycerol 3-phosphate + NAD+ <=> Glycerone phosphate + NADH + H+ (R00842, EC 1.1.1.94). Catalysed by glycerol-3-phosphate dehydrogenase (NAD(P)+): gpsA (ECED1_4294).
  1-Acyl-sn-glycerol 3-phosphate => Phosphatidate. Phosphatidate + CoA <=> 1-Acyl-sn-glycerol 3-phosphate + Acyl-CoA (R02241, EC 2.3.1.51). Catalysed by 1-acyl-sn-glycerol-3-phosphate acyltransferase: plsC (ECED1_3676).
  sn-Glycerol 3-phosphate <=> Glycerone phosphate. sn-Glycerol 3-phosphate + NADP+ <=> Glycerone phosphate + NADPH + H+ (R00844, EC 1.1.1.94). Catalysed by glycerol-3-phosphate dehydrogenase (NAD(P)+): gpsA.
  sn-Glycerol 3-phosphate <=> Glycerone phosphate. sn-Glycerol 3-phosphate + FAD <=> Glycerone phosphate + FADH2 (R00848, EC 1.1.5.3). Catalysed by glycerol-3-phosphate dehydrogenase: glpA (ECED1_2706), glpD (ECED1_4086); glycerol-3-phosphate dehydrogenase subunit B: glpB (ECED1_2707); glycerol-3-phosphate dehydrogenase subunit C: glpC (ECED1_2708).
  sn-Glycerol 3-phosphate => 1-Acyl-sn-glycerol 3-phosphate. sn-Glycerol 3-phosphate + Acyl-CoA <=> 1-Acyl-sn-glycerol 3-phosphate + CoA (R00851, EC 2.3.1.15). Catalysed by glycerol-3-phosphate O-acyltransferase: plsB (ECED1_4756).
  sn-Glycerol 3-phosphate => CDP-glycerol. CTP + sn-Glycerol 3-phosphate <=> Diphosphate + CDP-glycerol (R00856, EC 2.7.7.39). Catalysed by glycerol-3-phosphate cytidylyltransferase: tagD (ECED1_2385).
  sn-Glycerol 3-phosphate => 1-Acyl-sn-glycerol 3-phosphate. Acyl phosphate + sn-Glycerol 3-phosphate <=> 1-Acyl-sn-glycerol 3-phosphate + Orthophosphate (R12241, EC 2.3.1.275). Catalysed by acyl phosphate:glycerol-3-phosphate acyltransferase: plsY (ECED1_3728).
  Phosphatidylserine => 2-Acyl-sn-glycero-3-phosphoserine. Phosphatidylserine + H2O <=> 2-Acyl-sn-glycero-3-phosphoserine + Fatty acid (R04034, EC 3.1.1.32). Catalysed by phospholipase A1/A2: pldA.
  Ethanolamine <=> Acetaldehyde. Ethanolamine <=> Acetaldehyde + Ammonia (R00749, EC 4.3.1.7). Catalysed by ethanolamine ammonia-lyase large subunit: eutB (ECED1_2883); ethanolamine ammonia-lyase small subunit: eutC (ECED1_2882); ethanolamine utilization protein EutA: eutA (ECED1_2884).
  Phosphatidylethanolamine => 1-Acyl-sn-glycero-3-phosphoethanolamine. Phosphatidylethanolamine + H2O <=> 1-Acyl-sn-glycero-3-phosphoethanolamine + Fatty acid (R02053, EC 3.1.1.4). Catalysed by phospholipase A1/A2: pldA.
  sn-Glycero-3-phosphoethanolamine => Ethanolamine + sn-Glycerol 3-phosphate. sn-Glycero-3-phosphoethanolamine + H2O <=> Ethanolamine + sn-Glycerol 3-phosphate (R01470, EC 3.1.4.46). Catalysed by glycerophosphoryl diester phosphodiesterase: glpQ, ugpQ.
  Phosphatidylethanolamine => 2-Acyl-sn-glycero-3-phosphoethanolamine. Phosphatidylethanolamine + H2O <=> 2-Acyl-sn-glycero-3-phosphoethanolamine + Fatty acid (R02054, EC 3.1.1.32). Catalysed by phospholipase A1/A2: pldA.
  2-Acyl-sn-glycero-3-phosphoethanolamine => Phosphatidylethanolamine. Acyl-[acyl-carrier protein] + 2-Acyl-sn-glycero-3-phosphoethanolamine <=> Acyl-carrier protein + Phosphatidylethanolamine (R04864, EC 2.3.1.40). Catalysed by acyl-[acyl-carrier-protein]-phospholipid O-acyltransferase / long-chain-fatty-acid--[acyl-carrier-protein] ligase: aas (ECED1_3292).
  CDP-diacylglycerol => Phosphatidate. CDP-diacylglycerol + H2O <=> CMP + Phosphatidate (R01797, EC 3.6.1.26). Catalysed by CDP-diacylglycerol pyrophosphatase: cdh (ECED1_4620).
  CDP-diacylglycerol => Phosphatidylglycerophosphate. CDP-diacylglycerol + sn-Glycerol 3-phosphate <=> CMP + Phosphatidylglycerophosphate (R01801, EC 2.7.8.5). Catalysed by CDP-diacylglycerol---glycerol-3-phosphate 3-phosphatidyltransferase: pgsA (ECED1_2177).
  Phosphatidylglycerophosphate => Phosphatidylglycerol. Phosphatidylglycerophosphate + H2O <=> Phosphatidylglycerol + Orthophosphate (R02029, EC 3.1.3.27). Catalysed by phosphatidylglycerophosphatase A: pgpA (ECED1_0441); phosphatidylglycerophosphatase B: pgpB (ECED1_1488); phosphatidylglycerophosphatase C: yfhB (ECED1_2988).
  Phosphatidylglycerol => Cardiolipin. 2 Phosphatidylglycerol <=> Cardiolipin + Glycerol (R07390, EC 2.7.8.-). Catalysed by cardiolipin synthase A/B: ybhO (ECED1_0754), cls (ECED1_1401).
  Phosphatidylglycerol => Cardiolipin. Phosphatidylglycerol + Phosphatidylethanolamine <=> Cardiolipin + Ethanolamine (R11062, EC 2.7.8.-). Catalysed by cardiolipin synthase C: ymdC (ECED1_1190).

[Other genes on the map]
  pldB (ECED1_4510): lysophospholipase L(2) [K01048; EC 3.1.1.5]

[Modules complete in this genome]
  Phosphatidylethanolamine (PE) biosynthesis, PA => PS => PE (M00093)
